One subsystem of NT5068 (franciscozorrilla/melanie_screen_GEMs), a genome-scale metabolic model of an organism or community that the file does not name: 4 reactions.
The model file names no subsystems; reactions are grouped by the subsystem or pathway that their identifiers have in BiGG, VMH, KEGG or MetaCyc, so a group may be only a fragment of its pathway.

1. FAO10
   ATP + 9 CoA + 7 FAD + 8 H2O + 8 NAD+ + Octadecenoate (n-C18:1) -> 9 Acetyl-CoA + AMP + 7 FADH2 + 8 H+ + 8 NADH + Diphosphate  (cytosol)

2. Fatty acid synthase  n C80   lumped reaction, EC 2.3.1.85
   Acetyl-CoA + 8 H+ + 3 Malonyl-CoA + 6 NADPH -> 3 CO2 + 4 CoA + 2 H2O + 6 NADP+ + Octanoate (n-C8:0)  (cytosol)

3. Fatty acid oxidation (n-C16:0)
   ATP + 8 CoA + 7 FAD + 7 H2O + Hexadecanoate (n-C16:0) + 7 NAD+ -> 8 Acetyl-CoA + AMP + 7 FADH2 + 7 H+ + 7 NADH + Diphosphate  (cytosol)

4. Fatty acid oxidation (octadecanoate)
   ATP + 9 CoA + 8 FAD + 8 H2O + 8 NAD+ + Octadecanoate (n-C18:0) -> 9 Acetyl-CoA + AMP + 8 FADH2 + 8 H+ + 8 NADH + Diphosphate  (cytosol)

Subsystem: Fatty Acid Metabolism